Fatty acid metabolism in an organism or community that the file does not name
Subsystem of Geobacillus thermoglucosidasius genome-scale model (biosustain/p-thermo), a genome-scale metabolic model of an organism or community that the file does not name. It holds 63 reactions and 27 genes.

- 2 Acetyl-CoA <-> Acetoacetyl coenzyme A + CoA-SH in the cytosol. R00238 (EC 2.3.1.9), encoded by Gthg01252 or Gthg04086.
- Butyryl-CoA + Acetyl-CoA <-> 3-Ketohexanoyl-CoA + CoA-SH in the cytosol. R01177 (EC 2.3.1.9, 2.3.1.16), encoded by Gthg02236 or Gthg04086 or Gthg03319 or Gthg01252 or Gthg00896.
- Nadide + (S)-Hydroxyhexanoyl-CoA <-> 3-Ketohexanoyl-CoA + Reduced nicotinamide adenine dinucleotide + H+ in the cytosol. R04748 (EC 1.1.1.35, 1.1.1.211), encoded by Gthg03320.
- (S)-3-Hydroxybutyryl-CoA + Nadide <-> Acetoacetyl coenzyme A + Reduced nicotinamide adenine dinucleotide + H+ in the cytosol. R01975 (EC 1.1.1.35), encoded by Gthg03320 or Gthg02235.
- Nadide + (S)-3-Hydroxyhexadecanoyl-CoA <-> 3-Oxopalmitoyl-CoA + Reduced nicotinamide adenine dinucleotide + H+ in the cytosol. R04737 (EC 1.1.1.35, 1.1.1.211), encoded by Gthg03320.
- Myristoyl-CoA + Acetyl-CoA <-> 3-Oxopalmitoyl-CoA + CoA-SH in the cytosol. R03991 (EC 2.3.1.16, 2.3.1.155), encoded by Gthg02236 or Gthg00896 or Gthg03319.
- Octanoyl-CoA + Acetyl-CoA <-> 3-Oxodecanoyl-CoA + CoA-SH in the cytosol. R03778 (EC 2.3.1.16), encoded by Gthg03319 or Gthg02236 or Gthg00896.
- (S)-Hydroxydecanoyl-CoA + Nadide <-> 3-Oxodecanoyl-CoA + Reduced nicotinamide adenine dinucleotide + H+ in the cytosol. R04743 (EC 1.1.1.35, 1.1.1.211), encoded by Gthg03320.
- (S)-3-Hydroxytetradecanoyl-CoA + Nadide <-> 3-Oxotetradecanoyl-CoA + Reduced nicotinamide adenine dinucleotide in the cytosol. R04739 (EC 1.1.1.35, 1.1.1.211), encoded by Gthg03320.
- Lauroyl-CoA + Acetyl-CoA <-> 3-Oxotetradecanoyl-CoA + CoA-SH in the cytosol. R03858 (EC 2.3.1.16), encoded by Gthg03319 or Gthg02236 or Gthg00896.
- Acetyl-CoA + Decanoyl-CoA <-> 3-Oxododecanoyl-CoA + CoA-SH in the cytosol. R04742 (EC 2.3.1.16), encoded by Gthg02236 or Gthg00896 or Gthg03319.
- (S)-3-Hydroxydodecanoyl-CoA + Nadide <-> 3-Oxododecanoyl-CoA + Reduced nicotinamide adenine dinucleotide + H+ in the cytosol. R04741 (EC 1.1.1.35, 1.1.1.211), encoded by Gthg03320.
- Nadide + (S)-3-Hydroxycapryloyl-CoA <-> 3-Oxooctanoyl-CoA + Reduced nicotinamide adenine dinucleotide + H+ in the cytosol. R04745 (EC 1.1.1.35, 1.1.1.211), encoded by Gthg03320.
- Acetyl-CoA + Hexanoyl-CoA <-> 3-Oxooctanoyl-CoA + CoA-SH in the cytosol. R04747 (EC 2.3.1.16), encoded by Gthg03319 or Gthg00896 or Gthg02236.
- Acetyl-CoA + [Acyl-carrier protein] <-> CoA-SH + Acetyl-[acyl-carrier protein] in the cytosol. R01624 (EC 2.3.1.38, 2.3.1.85, 2.3.1.86, 2.3.1.-), encoded by Gthg00270 or Gthg00269.
- Malonyl-CoA + [Acyl-carrier protein] <-> CoA-SH + Malonyl-[acyl-carrier protein] in the cytosol. R01626 (EC 2.3.1.39, 2.3.1.85, 2.3.1.86, 2.3.1.-), encoded by Gthg00000.
- Acetyl-[acyl-carrier protein] + Malonyl-[acyl-carrier protein] <-> Acetoacetyl-[acp] + Carbon dioxide + [Acyl-carrier protein] in the cytosol. R04355 (EC 2.3.1.-, 2.3.1.41, 2.3.1.85, 2.3.1.86, 2.3.1.179), encoded by Gthg00322 or Gthg00323.
- Acetyl-[acyl-carrier protein] + Malonyl-[acyl-carrier protein] <-> Acetoacetyl-[acp] + Carbon dioxide + [Acyl-carrier protein] in the cytosol. R04533 (EC 1.1.1.100, 2.3.1.85, 2.3.1.86, 2.3.1.-), encoded by Gthg00524.
- Butanoyl-[acp] + Malonyl-[acyl-carrier protein] <-> [Acyl-carrier protein] + Carbon dioxide + 3-Oxohexanoyl-[acyl-carrier protein] in the cytosol. R04952 (EC 2.3.1.-, 2.3.1.41, 2.3.1.85, 2.3.1.86, 2.3.1.179), encoded by Gthg00322 or Gthg00323.
- Hexanoyl-[acp] + NADP+ <-> 3-Oxohexanoyl-[acyl-carrier protein] + Reduced nicotinamide adenine dinucleotide phosphate + H+ in the cytosol. R04953 (EC 1.1.1.100, 2.3.1.85, 2.3.1.86, 2.3.1.-), encoded by Gthg00524.
- (3R)-3-Hydroxyoctanoyl-[acyl-carrier protein] + NADP+ <-> 3-Oxooctanoyl-[acyl-carrier protein] + Reduced nicotinamide adenine dinucleotide phosphate + H+ in the cytosol. R04536 (EC 1.1.1.100, 2.3.1.85, 2.3.1.86, 2.3.1.-), encoded by Gthg00524.
- Hexanoyl-[acp] + Malonyl-[acyl-carrier protein] <-> 3-Oxooctanoyl-[acyl-carrier protein] + Carbon dioxide + [Acyl-carrier protein] in the cytosol. R04957 (EC 2.3.1.-, 2.3.1.41, 2.3.1.85, 2.3.1.86, 2.3.1.179), encoded by Gthg00322 or Gthg00323.
- Octanoyl-[acp] + Malonyl-[acyl-carrier protein] <-> 3-Oxodecanoyl-[acyl-carrier protein] + Carbon dioxide + [Acyl-carrier protein] in the cytosol. R04960 (EC 2.3.1.-, 2.3.1.41, 2.3.1.85, 2.3.1.86, 2.3.1.179), encoded by Gthg00322 or Gthg00323.
- (3R)-3-Hydroxydecanoyl-[acyl-carrier protein] + NADP+ <-> 3-Oxodecanoyl-[acyl-carrier protein] + Reduced nicotinamide adenine dinucleotide phosphate in the cytosol. R04534 (EC 1.1.1.100, 2.3.1.85, 2.3.1.86, 2.3.1.-), encoded by Gthg00524.
- (R)-3-Hydroxydodecanoyl-[acp] + NADP+ <-> 3-Oxododecanoyl-[acp] + Reduced nicotinamide adenine dinucleotide phosphate + H+ in the cytosol. R04964 (EC 1.1.1.100, 2.3.1.85, 2.3.1.86, 2.3.1.-), encoded by Gthg00524.
- Decanoyl-[acyl-carrier protein] + Malonyl-[acyl-carrier protein] <-> 3-Oxododecanoyl-[acp] + Carbon dioxide + [Acyl-carrier protein] in the cytosol. R04963 (EC 2.3.1.-, 2.3.1.41, 2.3.1.85, 2.3.1.86, 2.3.1.179), encoded by Gthg00322 or Gthg00323.
- 3-Oxotetradecanoyl-[acp] + Malonyl-[acyl-carrier protein] <-> trans-Dodec-2-enoyl-[acp] + Carbon dioxide + [Acyl-carrier protein] in the cytosol. R04726 (EC 2.3.1.-, 2.3.1.41, 2.3.1.85, 2.3.1.86, 2.3.1.179), encoded by Gthg00322 or Gthg00323.
- (R)-3-Hydroxydodecanoyl-[acp] <-> trans-Dodec-2-enoyl-[acp] + H2O in the cytosol. R04965 (EC 2.3.1.85, 2.3.1.86, 2.3.1.-, 4.2.1.59), encoded by Gthg06145.
- Lauroyl-[acyl-carrier protein] + Nadide <-> trans-Dodec-2-enoyl-[acp] + Reduced nicotinamide adenine dinucleotide + H+ in the cytosol. R04724 (EC 1.3.1.9, 2.3.1.-), encoded by Gthg00355.
- Butanoyl-[acp] + Nadide <-> But-2-enoyl-[acyl-carrier protein] + Reduced nicotinamide adenine dinucleotide + H+ in the cytosol. R04429 (EC 1.3.1.9, 2.3.1.-), encoded by Gthg00355.
- Hexanoyl-[acp] + Nadide <-> D-3-Hydroxyhexanoyl-[acyl-carrier protein] + Reduced nicotinamide adenine dinucleotide + H+ in the cytosol. R04955 (EC 1.3.1.9, 2.3.1.-), encoded by Gthg00355.
- Hexanoyl-[acp] <-> D-3-Hydroxyhexanoyl-[acyl-carrier protein] + H2O in the cytosol. R04954 (EC 2.3.1.85, 2.3.1.86, 2.3.1.-, 4.2.1.59), encoded by Gthg04165.
- (3R)-3-Hydroxydecanoyl-[acyl-carrier protein] + Nadide <-> trans-2-Decenoyl-[acyl-carrier protein] + Reduced nicotinamide adenine dinucleotide + H+ in the cytosol. R04961 (EC 1.3.1.9, 2.3.1.-), encoded by Gthg00355.
- (3R)-3-Hydroxydecanoyl-[acyl-carrier protein] <-> trans-2-Decenoyl-[acyl-carrier protein] + H2O in the cytosol. R04535 (EC 2.3.1.85, 2.3.1.86, 2.3.1.-, 4.2.1.59), encoded by Gthg04165.
- Myristoyl-[acyl-carrier protein] + Nadide <-> trans-Tetradec-2-enoyl-[acyl-carrier protein] + Reduced nicotinamide adenine dinucleotide + H+ in the cytosol. R04966 (EC 1.3.1.9, 2.3.1.-), encoded by Gthg00355.
- (3R)-3-Hydroxytetradecanoyl-[acyl-carrier protein] <-> trans-Tetradec-2-enoyl-[acyl-carrier protein] + H2O in the cytosol. R04568 (EC 2.3.1.85, 2.3.1.86, 2.3.1.-, 4.2.1.59), encoded by Gthg04165.
- 3-Oxohexadecanoyl-[acp] + Nadide <-> trans-Hexadec-2-enoyl-[acyl-carrier protein] + Reduced nicotinamide adenine dinucleotide + H+ in the cytosol. R04969 (EC 1.3.1.9, 2.3.1.-), encoded by Gthg00355.
- (R)-3-Hydroxyhexadecanoyl-[acyl-carrier protein] <-> trans-Hexadec-2-enoyl-[acyl-carrier protein] + H2O in the cytosol. R04544 (EC 2.3.1.85, 2.3.1.86, 2.3.1.-, 4.2.1.59), encoded by Gthg04165.
- (2E)-Octadecenoyl-[acp] + Reduced nicotinamide adenine dinucleotide + H+ <-> Octadecanoyl-[acyl-carrier protein] + Nadide in the cytosol. R07765 (EC 1.3.1.9, 1.3.1.-, 2.3.1.-), encoded by Gthg00000.
- Octanoyl-[acp] + Nadide <-> trans-Oct-2-enoyl-[acyl-carrier protein] + GTP + H+ in the cytosol. R04958 (EC 1.3.1.9, 2.3.1.-), encoded by Gthg00355.
- (3R)-3-Hydroxyoctanoyl-[acyl-carrier protein] <-> trans-Oct-2-enoyl-[acyl-carrier protein] + H2O in the cytosol. R04537 (EC 2.3.1.85, 2.3.1.86, 2.3.1.-, 4.2.1.59), encoded by Gthg04165.
- Myristoyl-[acyl-carrier protein] + Malonyl-[acyl-carrier protein] <-> 3-Oxohexadecanoyl-[acp] + Carbon dioxide + [Acyl-carrier protein] in the cytosol. R04968 (EC 2.3.1.-, 2.3.1.41, 2.3.1.85, 2.3.1.86, 2.3.1.179), encoded by Gthg00322 or Gthg00323.
- (R)-3-Hydroxyhexadecanoyl-[acyl-carrier protein] + NADP+ <-> 3-Oxohexadecanoyl-[acp] + Reduced nicotinamide adenine dinucleotide phosphate + H+ in the cytosol. R04543 (EC 1.1.1.100, 2.3.1.85, 2.3.1.86, 2.3.1.-), encoded by Gthg00524.
- (3R)-3-Hydroxytetradecanoyl-[acyl-carrier protein] + NADP+ <-> Myristoyl-[acyl-carrier protein] + Reduced nicotinamide adenine dinucleotide phosphate + H+ in the cytosol. R04566 (EC 1.1.1.100, 2.3.1.85, 2.3.1.86, 2.3.1.-), encoded by Gthg00524.
- 3-Oxostearoyl-[acp] + Reduced nicotinamide adenine dinucleotide phosphate + H+ <-> (R)-3-Hydroxyoctadecanoyl-[acyl-carrier protein] + NADP+ in the cytosol. R07763 (EC 1.1.1.100, 2.3.1.-), encoded by Gthg00524.
- (R)-3-Hydroxyoctadecanoyl-[acyl-carrier protein] <-> (2E)-Octadecenoyl-[acp] + H2O in the cytosol. R07764 (EC 2.3.1.-, 4.2.1.-), encoded by Gthg06145.
- Hexadecanoyl-[acyl-carrier protein] + Malonyl-[acyl-carrier protein] <-> 3-Oxostearoyl-[acp] + [Acyl-carrier protein] + Carbon dioxide in the cytosol. R07762 (EC 2.3.1.41, 2.3.1.179, 2.3.1.199, 2.3.1.-), encoded by Gthg00322 or Gthg00323.
- HCO3- + tRNA(Glu) + Acetyl-CoA <-> ADP + Orthophosphoric acid + Malonyl-CoA in the cytosol. R00742 (EC 6.4.1.2), encoded by Gthg02611 or Gthg03000 or Gthg03001.
- Malonyl-CoA <-> (R)-3-Hydroxybutanoyl-[acyl-carrier protein] + H2O in the cytosol. R04428 (EC 2.3.1.85, 2.3.1.86, 2.3.1.-, 4.2.1.59), encoded by Gthg04165.
- Butyryl-CoA + FAD <-> FADH2 + trans-But-2-enoyl-CoA in the cytosol. R01175 (EC 1.3.3.6, 1.3.8.1, 1.3.8.7, 1.3.99.-), encoded by Gthg03318 or Gthg04759 or Gthg00530 or Gthg02147.
- (S)-3-Hydroxybutyryl-CoA [cytosol] <-> trans-But-2-enoyl-CoA [cytosol] + H2O [extraorganism]. R03026 (EC 4.2.1.17), encoded by Gthg02239 or Gthg01064 or Gthg02240 or Gthg03320.
- FAD + Palmitoyl-CoA <-> trans-Hexadec-2-enoyl-CoA + FADH2 in the cytosol. R01279 (EC 1.3.99.-, 1.3.3.6, 1.3.8.7, 1.3.8.8, 1.3.8.9), encoded by Gthg04759 or Gthg03318 or Gthg00530 or Gthg00891 or Gthg02147.
- (S)-3-Hydroxyhexadecanoyl-CoA <-> trans-Hexadec-2-enoyl-CoA + H2O in the cytosol. R04738 (EC 4.2.1.17, 4.2.1.74), encoded by Gthg01064 or Gthg03320 or Gthg02239 or Gthg02240.
- Octanoyl-CoA + FAD <-> (2E)-Octenoyl-CoA + FADH2 in the cytosol. R03777 (EC 1.3.3.6, 1.3.8.7, 1.3.8.8, 1.3.99.-), encoded by Gthg04759 or Gthg02147 or Gthg03318 or Gthg00891 or Gthg00530.
- (S)-3-Hydroxycapryloyl-CoA <-> (2E)-Octenoyl-CoA + H2O in the cytosol. R04746 (EC 4.2.1.17, 4.2.1.74), encoded by Gthg02239 or Gthg03320 or Gthg02240 or Gthg01064.
- Lauroyl-CoA + FAD <-> (2E)-Dodec-2-enoyl-CoA + FADH2 in the cytosol. R03857 (EC 1.3.3.6, 1.3.8.7, 1.3.8.8, 1.3.99.-), encoded by Gthg04759 or Gthg03318 or Gthg00530 or Gthg00891 or Gthg02147.
- (S)-3-Hydroxydodecanoyl-CoA <-> (2E)-Dodec-2-enoyl-CoA + H2O in the cytosol. R04170 (EC 4.2.1.17, 4.2.1.74), encoded by Gthg02239 or Gthg02240 or Gthg03320 or Gthg01064.
- FAD + Myristoyl-CoA <-> trans-Tetradec-2-enoyl-CoA + FADH2 in the cytosol. R03990 (EC 1.3.99.-, 1.3.3.6, 1.3.8.7, 1.3.8.8, 1.3.8.9), encoded by Gthg03318 or Gthg00530 or Gthg04759 or Gthg02147 or Gthg00891.
- (S)-3-Hydroxytetradecanoyl-CoA <-> trans-Tetradec-2-enoyl-CoA + H2O in the cytosol. R04740 (EC 4.2.1.17, 4.2.1.74), encoded by Gthg02239 or Gthg01064 or Gthg03320 or Gthg02240.
- (S)-Hydroxydecanoyl-CoA <-> trans-Dec-2-enoyl-CoA + H2O in the cytosol. R04744 (EC 4.2.1.17, 4.2.1.74), encoded by Gthg03320 or Gthg01064 or Gthg02239 or Gthg02240.
- Decanoyl-CoA + FAD <-> trans-Dec-2-enoyl-CoA + FADH2 in the cytosol. R04754 (EC 1.3.3.6, 1.3.8.7, 1.3.8.8, 1.3.99.-), encoded by Gthg04759 or Gthg03318 or Gthg00891 or Gthg02147 or Gthg00530.
- (S)-Hydroxyhexanoyl-CoA <-> trans-Hex-2-enoyl-CoA + H2O in the cytosol. R04749 (EC 4.2.1.17, 4.2.1.74), encoded by Gthg01064 or Gthg02239 or Gthg03320 or Gthg02240.
- FAD + Hexanoyl-CoA <-> trans-Hex-2-enoyl-CoA + FADH2 in the cytosol. R04751 (EC 1.3.99.-, 1.3.3.6, 1.3.8.1, 1.3.8.7, 1.3.8.8), encoded by Gthg04759 or Gthg00891 or Gthg02147 or Gthg03318 or Gthg00530.